Pathway: Pentose and glucuronate interconversions - Bacillus cereus ATCC 10987
KEGG pathway bca00040
Organism: Bacillus cereus ATCC 10987 (Prokaryotes > Bacteria > Bacilli > Bacillus)
The steps and any description are KEGG's general ones. This genome's genes are matched to them by orthology.
Class: Metabolism > Carbohydrate metabolism

Reactions
UDP-glucose <=> UDP-glucuronate. UDP-glucose + H2O + 2 NAD+ <=> UDP-glucuronate + 2 NADH + 2 H+ (R00286, EC 1.1.1.22). Catalysed by UDPglucose 6-dehydrogenase: ugd (BCE_5308), ugd (BCE_5385).
D-Xylulose <=> D-Xylulose 5-phosphate. ATP + D-Xylulose <=> ADP + D-Xylulose 5-phosphate (R01639, EC 2.7.1.17). Catalysed by xylulokinase: xylB (BCE_2211).
D-Glucose 1-phosphate => UDP-glucose. UTP + D-Glucose 1-phosphate <=> Diphosphate + UDP-glucose (R00289, EC 2.7.7.9). Catalysed by UTP--glucose-1-phosphate uridylyltransferase: gtaB (BCE_5057), galU (BCE_5396).
D-Xylose <=> D-Xylulose (R01432, EC 5.3.1.5). Catalysed by xylose isomerase: xylA (BCE_2210).
D-Ribulose 5-phosphate <=> D-Xylulose 5-phosphate (R01529, EC 5.1.3.1). Catalysed by ribulose-phosphate 3-epimerase: rpe (BCE_3902).
D-Ribulose 1-phosphate <=> Glycerone phosphate + Glycolaldehyde (R12696, EC 4.1.2.17). Catalysed by L-fuculose-phosphate aldolase: fucA (BCE_0444).
